One subsystem of KBase model GCF_000724485.1, a genome-scale metabolic model of Bacillus methanolicus MGA3: 9 reactions and 10 genes.
The model file names no subsystems; reactions are grouped by the subsystem or pathway that their identifiers have in BiGG, VMH, KEGG or MetaCyc, so a group may be only a fragment of its pathway.

1. N-Acetyl-D-glucosamine-6-phosphate amidohydrolase, EC 3.5.1.25
   H2O + N-Acetyl-D-glucosamine 6-phosphate <-> Acetate + D-Glucosamine phosphate  (cytosol)
   Genes: BMMGA3_RS14295

2. D-glucosamine-6-phosphate aminohydrolase (ketol isomerizing), EC 3.5.99.6
   H2O + D-Glucosamine phosphate -> NH3 + D-fructose-6-phosphate  (cytosol)
   Genes: BMMGA3_RS14300

3. D-Glucosamine 1-phosphate 1,6-phosphomutase, EC 5.4.2.10
   D-Glucosamine1-phosphate <-> D-Glucosamine phosphate  (cytosol)
   Genes: BMMGA3_RS01020

4. UDP-N-acetylmuramate:NADP+ oxidoreductase, EC 1.1.1.158, 1.3.1.98
   NADP + UDP-MurNAc <-> NADPH + H+ + UDP-N-acetylglucosamine enolpyruvate  (cytosol)
   Genes: BMMGA3_RS05500

5. Phosphoenolpyruvate:UDP-N-acetyl-D-glucosamine 1-carboxyvinyl-transferase, EC 2.5.1.7
   UDP-N-acetylglucosamine + Phosphoenolpyruvate <-> Phosphate + UDP-N-acetylglucosamine enolpyruvate  (cytosol)
   Genes: BMMGA3_RS15575 and BMMGA3_RS15370

6. Acetyl-CoA:D-glucosamine-1-phosphate N-acetyltransferase, EC 2.3.1.157
   Acetyl-CoA + D-Glucosamine1-phosphate -> CoA + H+ + N-Acetyl-D-glucosamine1-phosphate  (cytosol)
   Genes: BMMGA3_RS00295

7. UTP:N-acetyl-alpha-D-glucosamine-1-phosphate uridylyltransferase, EC 2.7.7.23
   UTP + N-Acetyl-D-glucosamine1-phosphate <-> PPi + UDP-N-acetylglucosamine  (cytosol)
   Genes: BMMGA3_RS00295

8. UDP-N-acetyl-D-glucosamine 4-epimerase, EC 5.1.3.2, 5.1.3.7
   UDP-N-acetylglucosamine <-> UDP-N-acetyl-D-galactosamine  (cytosol)
   Genes: BMMGA3_RS15060 and BMMGA3_RS04755 and BMMGA3_RS14970

9. UDP-N-acetyl-D-glucosamine 2-epimerase, EC 5.1.3.14
   UDP-N-acetylglucosamine -> UDP-N-acetyl-D-mannosamine  (cytosol)

Subsystem: Amino sugar and nucleotide sugar metabolism